Pentose phosphate pathway in Yersinia enterocolitica subsp enterocolitica WA 314
Subsystem of AGORA2 Yersinia enterocolitica subsp enterocolitica WA 314, a genome-scale metabolic model of Yersinia enterocolitica subsp enterocolitica WA 314, version 2.01. It holds 28 reactions and 44 genes.

- 5-Dehydro-D-gluconate + H+ + NADPH ⇌ D-gluconate + NADP+ in the cytosol. 5-dehydro-D-gluconate reductase (EC 1.1.1.69), encoded by YWA314_RS09915 or WP_005171664.1. MetaNetX MNXR7181.
- ATP + D-gluconate → 6-Phospho-D-gluconate + ADP + H+ in the cytosol. gluconokinase (EC 2.7.1.12), encoded by (WP_005174793.1 or YWA314_RS09910 or YWA314_RS04030) or (YWA314_RS09910 or WP_005174793.1 or YWA314_RS04030). Rhea 19436; KEGG R01737; MetaNetX MNXR100390.
- 6-Phospho-D-gluconate → 2-Dehydro-3-deoxy-D-gluconate 6-phosphate + H2O in the cytosol. 6-phosphogluconate dehydratase (EC 4.2.1.12), encoded by 1194086.3.2184_2.peg. MetaNetX MNXR1874.
- 2-Dehydro-3-deoxy-D-gluconate 6-phosphate ⇌ Glyceraldehyde 3-phosphate + Pyruvate in the cytosol. 2-dehydro-3-deoxy-D-gluconate-6-phosphate (EC 4.1.2.14), encoded by 1194086.3.1226_1.peg. MetaNetX MNXR55318.
- 2-deoxy-D-ribose 5-phosphate(2-) ⇌ Acetaldehyde + Glyceraldehyde 3-phosphate in the cytosol. 2-Deoxy-D-ribose-5-phosphate acetaldehyde-lyase (EC 4.1.2.4), encoded by YWA314_RS20005 or YWA314_RS10445. MetaNetX MNXR50871.
- Glyceraldehyde 3-phosphate + Sedoheptulose 7-phosphate ⇌ D-Erythrose 4-phosphate + D-Fructose 6-phosphate in the cytosol. Transaldolase (EC 2.2.1.2), encoded by 1194086.3.83_41.peg. KEGG R01827; MetaNetX MNXR104715.
- Sedoheptulose 1,7-bisphosphate ⇌ Dihydroxyacetone phosphate + D-Erythrose 4-phosphate in the cytosol. Sedoheptulose 1,7-bisphosphate D-glyceraldehyde-3-phosphate-lyase (EC 4.1.2.13), encoded by YWA314_RS06955. MetaNetX MNXR2186.
- D-Erythrose 4-phosphate + D-xylulose 5-phosphate(2-) ⇌ D-Fructose 6-phosphate + Glyceraldehyde 3-phosphate in the cytosol. Transketolase (EC 2.2.1.1), encoded by 1194086.3.2822_42.peg or 1194086.3.293_44.peg or 1194086.3.294_43.peg. KEGG R01830; MetaNetX MNXR104869.
- H+ + Thiamine diphosphate + D-xylulose 5-phosphate(2-) ⇌ alpha,beta-Dihydroxyethyl-ThDP + Glyceraldehyde 3-phosphate in the cytosol. D-xylulose-5-phosphate:thiamin diphosphate glycolaldehydetransferase, encoded by WP_005167595.1.
- alpha-D-Ribose 5-phosphate + D-xylulose 5-phosphate(2-) ⇌ Glyceraldehyde 3-phosphate + Sedoheptulose 7-phosphate in the cytosol. Transketolase (EC 2.2.1.1), encoded by 1194086.3.2822_42.peg or 1194086.3.293_44.peg or 1194086.3.294_43.peg. MetaNetX MNXR104868.
- ATP + Sedoheptulose 7-phosphate → ADP + H+ + Sedoheptulose 1,7-bisphosphate in the cytosol. ATPSedoheptulose 7-phosphate 1-phosphotransferase (EC 2.7.1.11), encoded by YWA314_RS01375 or WP_005175893.1. MetaNetX MNXR4174.
- 6-Phospho-D-gluconate + NADP+ → CO2 + NADPH + D-ribulose 5-phosphate(2-) in the cytosol. Phosphogluconate Dehydrogenase (EC 1.1.1.351, 1.1.1.44), encoded by 1194086.3.828_18.peg. Rhea 10119; KEGG R01528; MetaNetX MNXR100389.
- D-ribulose 5-phosphate(2-) ⇌ D-xylulose 5-phosphate(2-) in the cytosol. Ribulose 5-Phosphate 3-Epimerase (EC 5.1.3.1), encoded by (WP_005174695.1 or YWA314_RS04275) or (WP_005167727.1 or YWA314_RS17890). KEGG R01529; MetaNetX MNXR104083.
- alpha-D-Ribose 5-phosphate ⇌ D-ribulose 5-phosphate(2-) in the cytosol. Ribose-5-Phosphate Isomerase (EC 5.3.1.6), no gene assigned. MetaNetX MNXR104084.
- ATP + 2-deoxy-D-ribose → 2-deoxy-D-ribose 5-phosphate(2-) + ADP + H+ in the cytosol. Deoxyribokinase (EC 2.7.1.15), encoded by YWA314_RS02985 or WP_005169684.1 or YWA314_RS15420 or YWA314_RS13250 or WP_005175186.1. Rhea 30874; KEGG R02750; MetaNetX MNXR97781.
- 2-Deoxy-D-ribose 1-phosphate ⇌ 2-deoxy-D-ribose 5-phosphate(2-) in the cytosol. 2-Deoxy-D-Ribose 1-Phosphate 1, 5-Phosphomutase Ec:5.4.2.7, encoded by (WP_005167685.1 or YWA314_RS19995 or WP_005166921.1) or YWA314_RS02080. MetaNetX MNXR4396.
- D-Glucose 6-phosphate + NADP+ → 6-phospho-D-glucono-1,5-lactone + H+ + NADPH in the cytosol. glucose 6-phosphate dehydrogenase, encoded by YWA314_RS14395 or WP_005163030.1.
- 6-phospho-D-glucono-1,5-lactone + H2O → 6-Phospho-D-gluconate + H+ in the cytosol. 6-Phosphogluconolactonase (EC 3.1.1.31), encoded by 1194086.3.689_32.peg. Rhea 12559; KEGG R02035; MetaNetX MNXR102539.
- D-glucose [periplasm] + H2O [periplasm] + Ubiquinone-8 [cytosol] → D-gluconate [periplasm] + H+ [periplasm] + Ubiquinol-8 [cytosol]. Glucose dehydrogenase (ubiquinone-8 as acceptor), periplasmatic, no gene assigned.
- beta D-glucose + NAD+ ⇌ Gluconolactone + H+ + NADH in the cytosol. beta-D-Glucose:NAD+ 1-oxoreductase (EC 1.1.1.47), encoded by 1194086.3.740_16.peg. MetaNetX MNXR14840.
- beta D-glucose + NADP+ ⇌ Gluconolactone + H+ + NADPH in the cytosol. beta-D-Glucose:NADP+ 1-oxoreductase (EC 1.1.1.47), encoded by 1194086.3.740_16.peg. MetaNetX MNXR6068.
- Sedoheptulose + ATP ⇌ Sedoheptulose 1-phosphate + ADP + H+ in the cytosol. ATP:Sedoheptulose 1-Phosphotransferase (EC 2.7.1.3), encoded by YWA314_RS01695. KEGG R03819.
- alpha-D-Ribose 1-phosphate ⇌ alpha-D-Ribose 5-phosphate in the cytosol. Phosphopentomutase (EC 5.4.2.-, 5.4.2.2, 5.4.2.7), encoded by (WP_005167685.1 or WP_005166921.1 or YWA314_RS19995) or YWA314_RS02080. MetaNetX MNXR103115.
- ATP + alpha-D-Ribose 5-phosphate ⇌ AMP + H+ + 5-Phospho-alpha-D-ribose 1-diphosphate in the cytosol. Phosphoribosylpyrophosphate Synthetase (EC 2.7.6.1), encoded by (WP_005169101.1 or YWA314_RS14645) or WP_005167242.1. MetaNetX MNXR103215.
- ATP + D-ribose → ADP + H+ + alpha-D-Ribose 5-phosphate in the cytosol. Ribokinase (EC 2.7.1.15), encoded by YWA314_RS15420 or WP_005169684.1 or WP_005175186.1 or YWA314_RS13250 or YWA314_RS02985. MetaNetX MNXR103431.
- ATP + D-ribulose → ADP + H+ + D-ribulose 5-phosphate(2-) in the cytosol. D-Ribulokinase (EC 2.7.1.47), encoded by (YWA314_RS12930 or WP_005169869.1) or (WP_005173925.1 or YWA314_RS06345).
- ATP + L-Ribulose → ADP + H+ + L-Ribulose 5-phosphate in the cytosol. L-ribulokinase (L-ribulose) (EC 2.7.1.16), encoded by YWA314_RS12930 or WP_005169869.1. MetaNetX MNXR5448.
- ATP + D-xylulose → ADP + H+ + D-xylulose 5-phosphate(2-) in the cytosol. Xylulokinase (EC 2.7.1.17), encoded by YWA314_RS03525. KEGG R01639; MetaNetX MNXR105255.

Genes: YWA314_RS09915, WP_005171664.1, YWA314_RS02985, WP_005169684.1, YWA314_RS15420, YWA314_RS13250, WP_005175186.1, YWA314_RS20005, YWA314_RS10445, 1194086.3.1226_1.peg, 1194086.3.2184_2.peg, YWA314_RS06955, YWA314_RS14395, WP_005163030.1, 1194086.3.828_18.peg, WP_005174793.1, YWA314_RS09910, YWA314_RS04030, 1194086.3.740_16.peg, YWA314_RS01695, YWA314_RS01375, WP_005175893.1, 1194086.3.689_32.peg, WP_005167685.1, WP_005166921.1, YWA314_RS19995, YWA314_RS02080, WP_005169101.1, YWA314_RS14645, WP_005167242.1, YWA314_RS12930, WP_005169869.1, WP_005173925.1, YWA314_RS06345, WP_005174695.1, YWA314_RS04275, WP_005167727.1, YWA314_RS17890, 1194086.3.83_41.peg, WP_005167595.1, 1194086.3.2822_42.peg, 1194086.3.293_44.peg, 1194086.3.294_43.peg, YWA314_RS03525